One subsystem of Path2Models BMID000000142755, a genome-scale metabolic model of Mannheimia haemolytica USDA-ARS-USMARC-183: 4 reactions and 2 genes.
The model assigns no subsystems; reactions are grouped by the KEGG pathway of their KEGG reaction, so a group may be only a fragment of its pathway. Arrows are two-way because the pipeline did not curate directions.

1. protein N6-(octanoyl)lysine:sulfur sulfurtransferase, EC 2.8.1.8
   2 5'-deoxyadenosine + 2 L-methionine zwitterion + a [lipoyl-carrier protein] N6-lipoyl-L-lysine ⇌ 2 S-adenosyl-L-methionine + Protein N6-(octanoyl)lysine + 2 a sulfur acceptor  (intracellular)
   Genes: D650_1240
   KEGG R07767

2. octanoyl-[acp]:protein N6-octanoyltransferase, EC 2.3.1.181
   apoprotein + octanoyl-[acyl-carrier protein] ⇌ Protein N6-(octanoyl)lysine + holo-[acyl-carrier protein]  (intracellular)
   Genes: D650_1230
   KEGG R07766

3. lipoyl-[acp]:protein N6-lipoyltransferase, EC 2.3.1.181
   holo-[acyl-carrier protein] + a [lipoyl-carrier protein] N6-lipoyl-L-lysine ⇌ Lipoyl-[acp] + apoprotein  (intracellular)
   Genes: D650_1230
   KEGG R07769

4. octanoyl-[acp]:sulfur sulfurtransferase, EC 2.8.1.8
   2 5'-deoxyadenosine + 2 L-methionine zwitterion + Lipoyl-[acp] ⇌ 2 S-adenosyl-L-methionine + 2 a sulfur acceptor + octanoyl-[acyl-carrier protein]  (intracellular)
   Genes: D650_1240
   KEGG R07768

Subsystem: Lipoic acid metabolism